# Sulfur cycle - Gossypium raimondii
KEGG pathway gra01320
Organism: Gossypium raimondii (Eukaryotes > Plants > Eudicots > Mallow family)
The steps and any description are KEGG's general ones. This genome's genes are matched to them by orthology.
Class: Pathway map

Sulfur is one of the six most common chemical elements CHNOPS that constitute living organisms. This map shows a biogeochemical cycle of sulfur compounds and how different microorganisms are responsible for chemical transformations under different environments including atmospheric, hydrospheric and lithospheric environments. Details of chemical reactions and responsible enzymes are shown in map00920 for Sulfur metabolism. Here chemical transformations are represented by KEGG modules, including sulfur reduction from elemental sulfur to hydrogen sulfide by sulfur-reducing bacteria and archaea, sulfide oxidation from hydrogen sulfide to elemental sulfur by sulfur-oxidizing phototrophs, sulfur oxidataion from thiosulfate to sulfate by sulfur-oxidizing chemotrophs, dissimilatory sulfate reduction by sulfate-reducing bacteria and archaea, and assimilatory sulfate reduction by both prokaryotes and eukaryotes excluding animals.

Assimilatory sulfate reduction, plants, sulfate => H2S (module M00987, complete in this genome):
1. Sulfate => Adenylyl sulfate. ATP + Sulfate <=> Diphosphate + Adenylyl sulfate (R00529, EC 2.7.7.4). Catalysed by 3'-phosphoadenosine 5'-phosphosulfate synthase: 105768942, 105796687, 105797763.
2. Adenylyl sulfate => Sulfite. AMP + Sulfite + Glutathione disulfide <=> Adenylyl sulfate + 2 Glutathione (R05717, EC 1.8.4.9). Catalysed by adenylyl-sulfate reductase (glutathione): 105769511, 105773448.
3. Sulfite => Hydrogen sulfide. Hydrogen sulfide + 6 Oxidized ferredoxin + 3 H2O <=> Sulfite + 6 Reduced ferredoxin + 6 H+ (R00859, EC 1.8.7.1). Catalysed by sulfite reductase (ferredoxin): 105782955, 105794174.

Further reactions:
* Adenylyl sulfate => 3'-Phosphoadenylyl sulfate. ATP + Adenylyl sulfate <=> ADP + 3'-Phosphoadenylyl sulfate (R00509, EC 2.7.1.25). Catalysed by adenylylsulfate kinase: 105763451, 105781884, 105787676, 105804030; 3'-phosphoadenosine 5'-phosphosulfate synthase: 105768942, 105796687, 105797763.
* Hydrogen sulfide => L-Cysteine. O-Acetyl-L-serine + Hydrogen sulfide <=> L-Cysteine + Acetate (R00897, EC 2.5.1.47). Catalysed by cysteine synthase: 105768556, 105782794, 105782798, 105783444, 105792571, 105800458, 105800522; L-3-cyanoalanine synthase/ cysteine synthase: 105802709, 105802711.

Modules complete in this genome:
* Cysteine biosynthesis, serine => cysteine (M00021)
* Assimilatory sulfate reduction, plants, sulfate => H2S (M00987)
